Lactobacillus plantarum CMPG5300 (Tjmoutinho/Lactobacillus): Glycerophospholipid metabolism
Organism: Lactiplantibacillus plantarum CMPG5300
10 reactions and 11 genes.
The model file names no subsystems; reactions are grouped by the subsystem or pathway that their identifiers have in BiGG, VMH, KEGG or MetaCyc, so a group may be only a fragment of its pathway.

1. sn-Glycero-3-phosphocholine glycerophosphohydrolase (rxn00758_c), EC 3.1.4.2, 3.1.4.46
   H2O + Glycerophosphocholine => H+ + Glycerol-3-phosphate + Choline  (cytosol)
   Genes: 1304889_._3_._peg_._1159 or 1304889_._3_._peg_._1381 or 1304889_._3_._peg_._2233

2. sn-Glycerol-3-phosphate:oxygen 2-oxidoreductase (rxn00614_c), EC 1.1.3.21
   O2 + Glycerol-3-phosphate => H2O2 + Glycerone-phosphate  (cytosol)
   Genes: 1304889_._3_._peg_._334

3. sn-Glycerol-3-phosphate:NADP+ 2-oxidoreductase (rxn00612_c), EC 1.1.1.94
   NADP + Glycerol-3-phosphate <=> NADPH + H+ + Glycerone-phosphate  (cytosol)
   Genes: 1304889_._3_._peg_._604 or 1304889_._3_._peg_._604

4. sn-Glycerol-3-phosphate:NAD+ 2-oxidoreductase (rxn00611_c), EC 1.1.1.8, 1.1.1.94
   NAD + Glycerol-3-phosphate <=> NADH + H+ + Glycerone-phosphate  (cytosol)
   Genes: 1304889_._3_._peg_._604 or 1304889_._3_._peg_._604

5. Acyl-CoA:glycerone-phosphate O-acyltransferase (rxn05919_c), EC 2.3.1.42
   Glycerone-phosphate + Acyl-CoA <=> CoA + Acylglycerone phosphate  (cytosol)
   Genes: 1304889_._3_._peg_._2197

6. sn-Glycero-3-phosphoethanolamine glycerophosphohydrolase (rxn01073_c), EC 3.1.4.2, 3.1.4.46
   H2O + Glycerophosphoethanolamine <=> H+ + Glycerol-3-phosphate + Aminoethanol  (cytosol)
   Genes: 1304889_._3_._peg_._1159 or 1304889_._3_._peg_._1381 or 1304889_._3_._peg_._2233

7. CTP:sn-glycerol-3-phosphate cytidylyltransferase (rxn00621_c), EC 2.7.7.39
   CTP + Glycerol-3-phosphate <=> PPi + CDPglycerol  (cytosol)
   Genes: 1304889_._3_._peg_._1096 or 1304889_._3_._peg_._237

8. ethanolamine ammonia-lyase (acetaldehyde-forming) (rxn00539_c), EC 4.3.1.7
   Aminoethanol <=> NH3 + Acetaldehyde  (cytosol)
   Genes: 1304889_._3_._peg_._2821

9. ATP:choline phosphotransferase (rxn00751_c), EC 2.7.1.32
   ATP + Choline <=> ADP + H+ + Phosphocholine  (cytosol)
   Genes: 1304889_._3_._peg_._1522

10. CTP:ethanolamine-phosphate cytidylyltransferase (rxn01479_c), EC 2.7.7.14
   CTP + Phosphoethanolamine <=> PPi + CDPethanolamine  (cytosol)
   Genes: 1304889_._3_._peg_._1340

Genes: 1304889_._3_._peg_._2821, 1304889_._3_._peg_._334, 1304889_._3_._peg_._604, 1304889_._3_._peg_._1159, 1304889_._3_._peg_._1381, 1304889_._3_._peg_._2233, 1304889_._3_._peg_._1340, 1304889_._3_._peg_._1522, 1304889_._3_._peg_._2197, 1304889_._3_._peg_._1096, 1304889_._3_._peg_._237